AGORA2 Acinetobacter calcoaceticus NIPH 13: Purine catabolism
Organism: Acinetobacter calcoaceticus NIPH 13
15 reactions and 26 genes.

reaction | equation | compartment | EC | gene rule | PMID
5aizc decarboxylase | 5-amino-1-(5-phospho-D-ribosyl)imidazole-4-carboxylate + H+ => 5-amino-1-(5-phospho-D-ribosyl)imidazole + CO2 | cytosol | 4.1.1.21 | (F997_RS04215 and F997_RS04210) or F997_RS04215 or F997_RS04210 | -
5-Hydroxyisourate amidohydrolase | 5-Hydroxyisourate + H2O <=> 5-Hydroxy-2-oxo-4-ureido-2,5-dihydro-1H-imidazole-5-carboxylate + H+ | cytosol | - | pyrC [WP_004641891.1] or F997_RS09405 or F997_RS09875 | -
Adenosine Deaminase | Adenosine + H2O + H+ => Inosine + Ammonium | cytosol | 3.5.4.4 | WP_004641349.1 or F997_RS07505 or WP_004641993.1 or F997_RS09760 | -
Purine-Nucleoside Phosphorylase (Inosine) | Inosine + phosphate <=> Hypoxanthine + alpha-D-Ribose 1-phosphate | cytosol | 2.4.2.1, 2.4.2.15 | F997_RS03790 or WP_003655769.1 | -
Purine-Nucleoside Phosphorylase (Deoxyinosine) | Deoxyinosine + phosphate <=> 2-Deoxy-D-ribose 1-phosphate + Hypoxanthine | cytosol | 2.4.2.1, 2.4.2.4 | F997_RS03790 | -
Purine-Nucleoside Phosphorylase (Deoxyadenosine) | 2-deoxyadenosine + phosphate <=> 2-Deoxy-D-ribose 1-phosphate + Adenine | cytosol | 2.4.2.1 | F997_RS03790 | -
Purine-Nucleoside Phosphorylase (Deoxyguanosine) | Deoxyguanosine + phosphate <=> 2-Deoxy-D-ribose 1-phosphate + Guanine | cytosol | 2.4.2.1, 2.4.2.4 | F997_RS03790 | -
Guanine Deaminase | Guanine + H2O + H+ => Ammonium + Xanthine | cytosol | 3.5.4.3 | (F997_RS04160 or WP_004640264.1) or (WP_004641993.1 or F997_RS07505 or WP_004641349.1 or F997_RS09760) | -
xanthine phosphoribosyltransferase | 5-Phospho-alpha-D-ribose 1-diphosphate + Xanthine => Diphosphate + Xanthosine 5-phosphate | cytosol | 2.4.2.22, 2.4.2.8 | F997_RS04155 or (DY143_RS16400 [WP_004639480.1] or F997_RS01740) | -
Xanthine:NAD+ Oxidoreductase | H2O + NAD+ + Xanthine => H+ + NADH + Urate | cytosol | 1.17.1.4 | F997_RS16880 and F997_RS16885 and F997_RS16885 | -
Purine-Nucleoside Phosphorylase (Guanosine) | Guanosine + phosphate <=> Guanine + alpha-D-Ribose 1-phosphate | cytosol | 2.4.2.1, 2.4.2.15 | F997_RS03790 or WP_003655769.1 | -
adenosine hydrolase | Adenosine + H2O => Adenine + D-ribose | cytosol | 3.2.2.8 | WP_004643511.1 or F997_RS16755 | -
Allantoate amidinohydrolase | allantoate + H2O <=> (-)-Ureidoglycolate + Urea | cytosol | 3.5.3.4 | (WP_004640028.1 or F997_RS03475) or WP_004640115.1 | -
(S)(+)-Allantoin racemase | Allantoin <=> (R)-Allantoin | cytosol | - | F997_RS11885 | -
5-Nucleotidase (IMP) | H2O + IMP => Inosine + phosphate | cytosol | 3.1.3.5, 3.1.3.99 | F997_RS13370 or F997_RS01370 | -